# Nitrogen metabolism - Acinetobacter baumannii AB030
KEGG pathway abau00910
Organism: Acinetobacter baumannii AB030 (Prokaryotes > Bacteria > other Gammaproteobacteria > Acinetobacter)
Derived from the reference map by orthology, which does not show that the pathway is active here.
Class: Metabolism > Energy metabolism

## Assimilatory nitrate reduction, nitrate => ammonia (module M00531, partly present)
(1) Nitrate <=> Nitrite. Nitrite + Acceptor + H2O <=> Nitrate + Reduced acceptor (R00798, EC 1.7.99.-). Catalysed by assimilatory nitrate reductase catalytic subunit: IX87_21825.
(2) Nitrite => Ammonia. Ammonia + 3 NAD+ + 2 H2O <=> Nitrite + 3 NADH + 3 H+ (R00787, EC 1.7.1.15, 1.7.1.4). Catalysed by nitrite reductase (NADH) large subunit: IX87_21835; nitrite reductase [NAD(P)H] large subunit: IX87_21830. Alternatively: Ammonia + 3 NADP+ + 2 H2O <=> Nitrite + 3 NADPH + 3 H+ (R00789, EC 1.7.1.4). Catalysed by nitrite reductase [NAD(P)H] large subunit: IX87_21830.

## Further reactions
Ammonia => L-Glutamine. ATP + L-Glutamate + Ammonia <=> ADP + Orthophosphate + L-Glutamine (R00253, EC 6.3.1.2). Catalysed by glutamine synthetase: glnA (IX87_08130).
L-Glutamate <=> Ammonia. L-Glutamate + NAD+ + H2O <=> 2-Oxoglutarate + Ammonia + NADH + H+ (R00243, EC 1.4.1.3). Catalysed by glutamate dehydrogenase (NAD(P)+): IX87_12430.
L-Glutamate <=> Ammonia. L-Glutamate + NADP+ + H2O <=> 2-Oxoglutarate + Ammonia + NADPH + H+ (R00248, EC 1.4.1.13, 1.4.1.3, 1.4.1.4). Catalysed by glutamate dehydrogenase (NAD(P)+): IX87_12430; glutamate dehydrogenase (NADP+): IX87_00365; glutamate synthase (NADPH) large chain: gltB (IX87_12710); glutamate synthase (NADPH) small chain: IX87_12705.
L-Glutamine => L-Glutamate. 2 L-Glutamate + NADP+ <=> L-Glutamine + 2-Oxoglutarate + NADPH + H+ (R00114, EC 1.4.1.13). Catalysed by glutamate synthase (NADPH) large chain: gltB; glutamate synthase (NADPH) small chain: IX87_12705.
CO2 => HCO3-. HCO3- + H+ <=> CO2 + H2O (R10092, EC 4.2.1.1). Catalysed by carbonic anhydrase: IX87_00610, IX87_13000.
2-Nitropropane => Nitrite. Ethylnitronate + Oxygen + Reduced FMN <=> Acetaldehyde + Nitrite + FMN + H2O (R00025, EC 1.13.12.16). Catalysed by nitronate monooxygenase: IX87_09130.

## Other genes on the map
IX87_08005: MFS transporter, NNP family, nitrate/nitrite transporter [K02575]
